Starch and sucrose metabolism - Buchnera aphidicola Ak (Acyrthosiphon kondoi)
KEGG pathway bak00500
Organism: Buchnera aphidicola Ak (Acyrthosiphon kondoi) (Prokaryotes > Bacteria > Enterobacteria > Buchnera)
The steps and any description are KEGG's general ones. This genome's genes are matched to them by orthology.
Class: Metabolism > Carbohydrate metabolism

Reactions
- D-Glucose 6-phosphate <=> D-Fructose 6-phosphate (R00771, EC 5.3.1.9). Catalysed by glucose-6-phosphate isomerase: pgi (BAKON_581).
- alpha,alpha-Trehalose => alpha,alpha'-Trehalose 6-phosphate. alpha,alpha-Trehalose + Protein N(pi)-phospho-L-histidine <=> alpha,alpha'-Trehalose 6-phosphate + Protein histidine (R02780, EC 2.7.1.201). Catalysed by sugar PTS system EIIA component: crr (BAKON_063).
- Maltose => Maltose 6'-phosphate. Protein N(pi)-phospho-L-histidine + Maltose <=> Protein histidine + Maltose 6'-phosphate (R04111, EC 2.7.1.208). Catalysed by sugar PTS system EIIA component: crr.
